Bacteroides_fragilis_YCH46_SEED_model (yw595/SEED): Tryptophan synthesis
Organism: Bacteroides fragilis YCH46
9 reactions and 8 genes.

reaction | equation | compartment | EC | gene rule | PMID
Chorismate pyruvate-lyase (amino-accepting) | L-Glutamine + Chorismate → Pyruvate + L-Glutamate + H+ + Anthranilate | cytosol | 4.1.3.27 | peg.2759 and peg.2760 | -
N-(5-Phospho-D-ribosyl)anthranilate:pyrophosphate | Anthranilate + PRPP → PPi + N-5-phosphoribosyl-anthranilate | cytosol | 2.4.2.18 | peg.2761 | -
N-(5-Phospho-beta-D-ribosyl)anthranilate ketol-isomerase | N-5-phosphoribosyl-anthranilate ⇌ 1-(2-carboxyphenylamino)-1-deoxyribulose 5-phosphate | cytosol | 5.3.1.24 | peg.2763 | -
1-(2-Carboxyphenylamino)-1-deoxy-D-ribulose-5-phosphate | H+ + 1-(2-carboxyphenylamino)-1-deoxyribulose 5-phosphate → H2O + CO2 + Indoleglycerol phosphate | cytosol | 4.1.1.48 | peg.2762 | -
L-Serine hydro-lyase (adding indoleglycerol-phosphate) | L-Serine + Indoleglycerol phosphate ⇌ H2O + L-Tryptophan + Glyceraldehyde3-phosphate | cytosol | 4.2.1.20 | peg.2758 and peg.2764 | -
L-Serine hydro-lyase (adding indoleglycerol-phosphate) | L-Serine + indol ⇌ H2O + L-Tryptophan | cytosol | 4.2.1.122, 4.2.1.20 | peg.2758 and peg.2764 | -
(1S,2R)-1-C-(indol-3-yl)glycerol 3-phosphate | Indoleglycerol phosphate ⇌ Glyceraldehyde3-phosphate + indol | cytosol | 4.2.1.20 | peg.2758 and peg.2764 | -
N-(5'-Phospho-D-ribosylformimino)-5-amino-1- | phosphoribosylformiminoaicar-phosphate ⇌ phosphoribulosylformimino-AICAR-phosphate | cytosol | 5.3.1.16 | peg.3363 | -
Chorismate pyruvate-lyase (amino-accepting) | NH3 + Chorismate → H2O + Pyruvate + H+ + Anthranilate | cytosol | 4.1.3.27 | peg.2759 and peg.2760 | -

Genes: peg.2762, peg.2758, peg.2764, peg.2759, peg.2760, peg.3363, peg.2761, peg.2763